One subsystem of Automatically generated model for Zebrafish-Liver-dko - Zebrafish-Liver-dko (SimonLammmm/ad-pd-retinoid), a genome-scale metabolic model of an organism or community that the file does not name: 5 reactions.
The model file names no subsystems; reactions are grouped by the subsystem or pathway that their identifiers have in BiGG, VMH, KEGG or MetaCyc, so a group may be only a fragment of its pathway.

- Acetyl-CoA [mitochondrial matrix] + C226coa c [mitochondrial inner membrane] <=> CoA [mitochondrial matrix] + (6Z,9Z,12Z,15Z,18Z,21Z)-3-Oxotetracosahexa-6,9,12,15,18,21-enoyl-CoA [mitochondrial inner membrane]. [mitochondria] (EC 2.3.1.16), no gene assigned.
- Acetyl-CoA [mitochondrial matrix] + C226coa c [mitochondrial inner membrane] <=> CoA [mitochondrial matrix] + (6Z,9Z,12Z,15Z,18Z,21Z)-3-Oxotetracosahexa-6,9,12,15,18,21-enoyl-CoA [mitochondrial inner membrane]. [mitochondrial inner membrane] (EC 2.3.1.16), no gene assigned.
- Acetyl-CoA + Dcsptn1coa c <=> CoA + (6Z,9Z,12Z,15Z,18Z)-3-Oxotetracosapenta-6,9,12,15,18-enoyl-CoA in the mitochondrial matrix. [mitochondria] (EC 2.3.1.16), no gene assigned.
- Acetyl-CoA + Dcsptn1coa c <=> CoA + (6Z,9Z,12Z,15Z,18Z)-3-Oxotetracosapenta-6,9,12,15,18-enoyl-CoA in the mitochondrial matrix. [mitochondrial inner membrane] (EC 2.3.1.16), no gene assigned.
- H2O + Arachidyl-CoA => CoA + Arachidic acid in the cytoplasm. Icosanoyl-CoA hydrolase [cytosol] (EC 3.1.2.2), no gene assigned.

Subsystem: Biosynthesis of unsaturated fatty acids